One subsystem of SRR9220406.asm1 (Gibbons-Lab/2021_microbiome_course_data), a genome-scale metabolic model of an organism or community that the file does not name: 4 reactions and 7 genes.
The model file names no subsystems; reactions are grouped by the subsystem or pathway that their identifiers have in BiGG, VMH, KEGG or MetaCyc, so a group may be only a fragment of its pathway.

1. Fatty acid biosynthesis (n-C14:1)
   Dodecanoyl-ACP (n-C12:0ACP) + 2 H+ + Malonyl-[acyl-carrier protein] + Nicotinamide adenine dinucleotide phosphate - reduced → Acyl carrier protein + CO2 + H2O + Nicotinamide adenine dinucleotide phosphate + Cis-tetradec-7-enoyl-[acyl-carrier protein] (n-C14:1)  (cytosol)
   Genes: (k141_145_1 and k141_145_4 and k141_194_203) or (k141_145_1 and k141_145_3 and k141_145_4 and k141_194_203)

2. B-ketoacyl synthetase (octadecanoate), EC 2.3.1.41
   Acetyl-CoA + 23 H+ + 8 Malonyl CoA + 16 Nicotinamide adenine dinucleotide phosphate - reduced → 8 CO2 + 9 Coenzyme A + 7 H2O + 16 Nicotinamide adenine dinucleotide phosphate + Octadecanoate (n-C18:0)  (cytosol)
   Genes: (k141_145_1 and k141_145_3 and k141_145_4 and k141_145_5 and k141_21_37) or (k141_139_8 and k141_145_1 and k141_145_3 and k141_145_4 and k141_145_5 and k141_194_203)

3. B-ketoacyl synthetase (n-C18:1)
   Acetyl-CoA + 22 H+ + 8 Malonyl CoA + 15 Nicotinamide adenine dinucleotide phosphate - reduced → 8 CO2 + 9 Coenzyme A + 7 H2O + 15 Nicotinamide adenine dinucleotide phosphate + Octadecenoate (n-C18:1)  (cytosol)
   Genes: (k141_145_1 and k141_145_3 and k141_145_4 and k141_145_5 and k141_21_37) or (k141_139_8 and k141_145_1 and k141_145_3 and k141_145_4 and k141_145_5 and k141_194_203)

4. B-ketoacyl synthetase (n-C16:1)
   Acetyl-CoA + 19 H+ + 7 Malonyl CoA + 13 Nicotinamide adenine dinucleotide phosphate - reduced → 7 CO2 + 8 Coenzyme A + 6 H2O + Hexadecenoate (n-C16:1) + 13 Nicotinamide adenine dinucleotide phosphate  (cytosol)
   Genes: (k141_145_1 and k141_145_3 and k141_145_4 and k141_145_5 and k141_21_37) or (k141_139_8 and k141_145_1 and k141_145_3 and k141_145_4 and k141_145_5 and k141_194_203)

Subsystem: Fatty acid synthesis